Pyrimidine catabolism in an organism or community that the file does not name
Subsystem of Putida_base (Unsaif/metabolic_modelling_advancements), a genome-scale metabolic model of an organism or community that the file does not name. It holds 3 reactions and 2 genes.
The model file names no subsystems; reactions are grouped by the subsystem or pathway that their identifiers have in BiGG, VMH, KEGG or MetaCyc, so a group may be only a fragment of its pathway.

reaction | equation | compartment | EC | gene rule | PMID
Dihydropyrimidinase (5,6-dihydrouracil) | 5,6-dihydrouracil + H2O -> H+ + N-Carbamoyl-beta-alanine | cytosol | 3.5.2.2 | - | -
B-ureidopropionase | 2 H+ + H2O + N-Carbamoyl-beta-alanine -> Beta-Alanine + CO2 + Ammonium | cytosol | 3.5.1.6 | NP_742776.1 | -
Dihydrouracil dehydrogenase (NADP) | 5,6-dihydrouracil + NADP+ <-> H+ + NADPH + Uracil | cytosol | 1.3.1.2 | NP_746165.1 | -

Genes: NP_746165.1, NP_742776.1